Biotin metabolism in Peptoniphilus harei (metagenomic species pangenome msp_1168)
Subsystem of Gut microbiome atlas model msp_1168, a genome-scale metabolic model of Peptoniphilus harei (metagenomic species pangenome msp_1168). It holds 4 reactions.
The model file names no subsystems; reactions are grouped by the subsystem or pathway that their identifiers have in BiGG, VMH, KEGG or MetaCyc, so a group may be only a fragment of its pathway.

1. Biotin:CoA ligase (AMP-forming), EC 6.2.1.11, 6.3.4.9, 6.3.4.10, 6.3.4.11, 6.3.4.15
   PPi + Biotinyl-5-AMP -> ATP + H+ + BIOT  (cytosol)

2. 7,8-Diaminononanoate:carbon-dioxide cyclo-ligase, EC 6.3.3.3
   ATP + CO2 + 7-8-Diaminononanoate -> ADP + Phosphate + 3 H+ + Dethiobiotin  (cytosol)

3. S-Adenosyl-L-methionine:8-amino-7-oxononanoate aminotransferase, EC 2.6.1.62
   7-8-Diaminononanoate + S-Adenosyl-4-methylthio-2-oxobutanoate -> S-Adenosyl-L-methionine + 8-Amino-7-oxononanoate  (cytosol)

4. Biotinyl-5'-AMP:apo-[carboxylase] ligase (AMP-forming), EC 6.3.4.9, 6.3.4.10, 6.3.4.11, 6.3.4.15
   Biotinyl-5-AMP + Apo-[carboxylase] -> AMP + Holo-[carboxylase]  (cytosol)